Betalain biosynthesis in Haloterrigena turkmenica (strain ATCC 51198 / DSM 5511 / NCIMB 13204 / VKM B-1734)
Subsystem of Path2Models BMID000000140444, a genome-scale metabolic model of Haloterrigena turkmenica (strain ATCC 51198 / DSM 5511 / NCIMB 13204 / VKM B-1734). It holds 1 reaction and 1 gene.
The model assigns no subsystems; reactions are grouped by the KEGG pathway of their KEGG reaction, so a group may be only a fragment of its pathway. Arrows are two-way because the pipeline did not curate directions.

1. 3,4-Dihydroxy-L-phenylalanine carboxy-lyase, EC 4.1.1.25, 4.1.1.28
   H(+) + L-dopa zwitterion <=> CO(2) + dopamine  (intracellular)
   Genes: mfnA [Htur_0805]
   KEGG R02080